Pathway: Bacterial secretion system - Rickettsia rickettsii Arizona
KEGG pathway rra03070
Organism: Rickettsia rickettsii Arizona (Prokaryotes > Bacteria > Alphaproteobacteria > Rickettsia)
The steps and any description are KEGG's general ones. This genome's genes are matched to them by orthology.
Class: Environmental Information Processing > Membrane transport

Gram-negative bacteria secrete a wide range of proteins whose functions include biogenesis of organelles, such as pilli and flagella, nutrient acquisition, virulence, and efflux of drugs and other toxins. Six distinct secretion systems have been shown to mediate protein export through the inner and outer membranes of Gram-negative bacteria. These pathways are highly conserved throughout the Gram-negative bacterial species. In Gram-positive bacteria, secreted proteins are commonly translocated across the single membrane by the Sec pathway or the two-arginine (Tat) pathway.

Genes
RPO_01730: outer membrane protein tolC precursor [K12340]
secD (RPO_05000): preprotein translocase subunit SecD [K03072]
secF (RPO_00885): preprotein translocase subunit SecF [K03074]
secE (RPO_01000): preprotein translocase subunit SecE [K03073]
secG (RPO_00645): preprotein translocase subunit SecG [K03075]
secY (RPO_05520): preprotein translocase subunit SecY [K03076]
yajC (RPO_04995): preprotein translocase subunit YajC [K03210]
RPO_00455: membrane protein insertase [K03217]
RPO_04915: preprotein translocase subunit SecA [K03070; EC 7.4.2.8]
RPO_06635: signal recognition particle-docking protein FtsY [K03110]
RPO_00595: preprotein translocase subunit SecB [K03071]
RPO_01215: signal recognition particle protein [K03106; EC 3.6.5.4]
tatA (RPO_06435): twin arginine translocase protein A [K03116]
RPO_06705: Sec-independent protein translocase protein TatC [K03118]
RPO_00805: type IV secretion system protein VirB3 [K03198]
RPO_02185: channel protein [K03204]
RPO_02205: channel protein [K03204]
RPO_00815: channel protein [K03201]
RPO_00820: channel protein [K03201]
RPO_00825: channel protein [K03201]
RPO_00830: channel protein [K03201]
RPO_00835: channel protein [K03201]
RPO_02190: channel protein [K03203]
RPO_02200: channel protein [K03203]
RPO_02210: channel protein [K03195]
RPO_00810: type IV secretion system ATPase VirB4 [K03199; EC 7.4.2.8]
RPO_06720: VirB4 ATPase [K03199; EC 7.4.2.8]
RPO_02215: type IV secretion system ATPase VirB11 [K03196; EC 7.4.2.8]
RPO_02220: type IV secretion system component VirD4 [K03205; EC 7.4.2.8]
